A KEGG organism pathway
Organism: Mycobacterium orygis (Prokaryotes > Bacteria > Actinomycetota > Mycobacterium)
Genes are placed on KEGG's reference pathway by orthology. The organism may not use every step.
Only part of this genome's gene assignments is listed here.

[Reaction sequence 1]
(1) ADP => dADP. dADP + Thioredoxin disulfide + H2O <=> Thioredoxin + ADP (R02017, EC 1.17.4.1). Catalysed by ribonucleoside-diphosphate reductase alpha chain: MO_000603, nrdE (MO_003196); ribonucleoside-diphosphate reductase beta chain: MO_000247, nrdF (MO_002072), nrdF (MO_003193).
(2) dADP <=> dATP. ATP + dADP <=> ADP + dATP (R01137, EC 2.7.4.6). Catalysed by nucleoside-diphosphate kinase: ndk (MO_002566).
(3) New starting compound: GDP => dGDP. dGDP + Thioredoxin disulfide + H2O <=> GDP + Thioredoxin (R02019, EC 1.17.4.1). Catalysed by ribonucleoside-diphosphate reductase alpha chain: MO_000603, nrdE; ribonucleoside-diphosphate reductase beta chain: MO_000247, nrdF.
(4) dGDP <=> dGTP. ATP + dGDP <=> ADP + dGTP (R01857, EC 2.7.4.6). Catalysed by nucleoside-diphosphate kinase: ndk.
(5) New starting compound: CDP => dCDP. dCDP + Thioredoxin disulfide + H2O <=> Thioredoxin + CDP (R02024, EC 1.17.4.1). Catalysed by ribonucleoside-diphosphate reductase alpha chain: MO_000603, nrdE; ribonucleoside-diphosphate reductase beta chain: MO_000247, nrdF.
(6) dCDP <=> dCTP. ATP + dCDP <=> ADP + dCTP (R02326, EC 2.7.4.6). Catalysed by nucleoside-diphosphate kinase: ndk.
(7) New starting compound: UDP <=> dUDP. dUDP + Thioredoxin disulfide + H2O <=> Thioredoxin + UDP (R02018, EC 1.17.4.1). Catalysed by ribonucleoside-diphosphate reductase alpha chain: MO_000603, nrdE; ribonucleoside-diphosphate reductase beta chain: MO_000247, nrdF.
(8) dUDP <=> dUTP. ATP + dUDP <=> ADP + dUTP (R02331, EC 2.7.4.6). Catalysed by nucleoside-diphosphate kinase: ndk.

[Reaction sequence 2]
(1) IMP => Xanthosine 5'-phosphate. IMP + NAD+ + H2O <=> Xanthosine 5'-phosphate + NADH + H+ (R01130, EC 1.1.1.205). Catalysed by IMP dehydrogenase: MO_003561, guaB (MO_003562).
(2) Xanthosine 5'-phosphate => GMP. ATP + Xanthosine 5'-phosphate + Ammonia <=> AMP + Diphosphate + GMP (R01230, EC 6.3.5.2). Catalysed by GMP synthase (glutamine-hydrolysing): guaA (MO_003546). Alternatively: ATP + Xanthosine 5'-phosphate + L-Glutamine + H2O <=> AMP + Diphosphate + GMP + L-Glutamate (R01231, EC 6.3.5.2). Catalysed by GMP synthase (glutamine-hydrolysing): guaA.
(3) GMP <=> GDP. ATP + GMP <=> ADP + GDP (R00332, EC 2.7.4.8). Catalysed by guanylate kinase: gmk (MO_001495).
(4) GDP <=> GTP. ATP + GDP <=> ADP + GTP (R00330, EC 2.7.4.6). Catalysed by nucleoside-diphosphate kinase: ndk.

[Reaction sequence 3]
(1) UMP <=> UDP. ATP + UMP <=> ADP + UDP (R00158, EC 2.7.4.22). Catalysed by uridylate kinase: pyrH (MO_003014).
(2) UDP <=> UTP. ATP + UDP <=> ADP + UTP (R00156, EC 2.7.4.6). Catalysed by nucleoside-diphosphate kinase: ndk.
(3) UTP => CTP. ATP + UTP + Ammonia <=> ADP + Orthophosphate + CTP (R00571, EC 6.3.4.2). Catalysed by CTP synthase: MO_001803. Alternatively: ATP + UTP + L-Glutamine + H2O <=> ADP + Orthophosphate + CTP + L-Glutamate (R00573, EC 6.3.4.2). Catalysed by CTP synthase: MO_001803.
(4) CTP <=> CDP. ATP + CDP <=> ADP + CTP (R00570, EC 2.7.4.6). Catalysed by nucleoside-diphosphate kinase: ndk.

[Reaction sequence 4]
(1) IMP => N6-(1,2-Dicarboxyethyl)-AMP. GTP + IMP + L-Aspartate <=> GDP + Orthophosphate + N6-(1,2-Dicarboxyethyl)-AMP (R01135, EC 6.3.4.4). Catalysed by adenylosuccinate synthase: MO_000378.
(2) N6-(1,2-Dicarboxyethyl)-AMP => AMP. N6-(1,2-Dicarboxyethyl)-AMP <=> Fumarate + AMP (R01083, EC 4.3.2.2). Catalysed by adenylosuccinate lyase: purB (MO_000832).
(3) AMP <=> ADP. ATP + AMP <=> 2 ADP (R00127, EC 2.7.4.3). Catalysed by adenylate kinase: MO_000780.
(4) ADP <=> ATP. ATP + NDP <=> ADP + Nucleoside triphosphate (R00331, EC 2.7.4.6). Catalysed by nucleoside-diphosphate kinase: ndk.

[Reaction sequence 5 (genes listed for only part of it)]
(1) UDP <=> dUDP. Reaction R02018 (MO_000603, nrdE, MO_000247, nrdF), as in step 7 of reaction sequence 1.
(2) dUDP <=> dUTP. Reaction R02331 (ndk), as in step 8 of reaction sequence 1.
(3) dUTP => dUMP. dUTP + H2O <=> dUMP + Diphosphate (R02100, EC 3.6.1.23). Catalysed by dUTP diphosphatase: dut (MO_002818).
(4) dUMP => dTMP. dUMP + 5,10-Methylenetetrahydrofolate <=> Dihydrofolate + dTMP (R02101, EC 2.1.1.45). Catalysed by thymidylate synthase: MO_002889. Alternatively: 5,10-Methylenetetrahydrofolate + dUMP + NADPH + H+ <=> Tetrahydrofolate + dTMP + NADP+ (R06613, EC 2.1.1.148). Catalysed by thymidylate synthase (FAD): thyX (MO_002878).
(5) dTMP => dTDP. Reaction R02094.
(6) dTDP <=> dTTP. ATP + dTDP <=> ADP + dTTP (R02093, EC 2.7.4.6). Catalysed by nucleoside-diphosphate kinase: ndk.

[Further reactions]
  Adenosine => Inosine. Adenosine + H2O <=> Inosine + Ammonia (R01560, EC 3.5.4.4). Catalysed by adenosine deaminase: MO_003461; purine-nucleoside/S-methyl-5'-thioadenosine phosphorylase / adenosine deaminase: pgeF (MO_002252).
  Inosine <=> Hypoxanthine. Inosine + Orthophosphate <=> Hypoxanthine + alpha-D-Ribose 1-phosphate (R01863, EC 2.4.2.1). Catalysed by purine-nucleoside phosphorylase: MO_003453; purine-nucleoside/S-methyl-5'-thioadenosine phosphorylase / adenosine deaminase: pgeF.
  Guanosine <=> Guanine. Guanosine + Orthophosphate <=> Guanine + alpha-D-Ribose 1-phosphate (R02147, EC 2.4.2.1). Catalysed by purine-nucleoside phosphorylase: MO_003453; purine-nucleoside/S-methyl-5'-thioadenosine phosphorylase / adenosine deaminase: pgeF.
  Adenine <=> AMP. AMP + Diphosphate <=> Adenine + 5-Phospho-alpha-D-ribose 1-diphosphate (R00190, EC 2.4.2.7). Catalysed by adenine phosphoribosyltransferase: MO_002712.
  Hypoxanthine => IMP. IMP + Diphosphate <=> Hypoxanthine + 5-Phospho-alpha-D-ribose 1-diphosphate (R01132, EC 2.4.2.8). Catalysed by hypoxanthine phosphoribosyltransferase: hpt (MO_003775).
  GMP => IMP. IMP + Ammonia + NADP+ <=> GMP + NADPH + H+ (R01134, EC 1.7.1.7). Catalysed by GMP reductase: MO_001940.
  dGTP => Deoxyguanosine. dGTP + H2O <=> Deoxyguanosine + Triphosphate (R01856, EC 3.1.5.1). Catalysed by dGTPase: MO_002464.
  Deoxyguanosine <=> Guanine. Deoxyguanosine + Orthophosphate <=> Guanine + 2-Deoxy-D-ribose 1-phosphate (R01969, EC 2.4.2.1). Catalysed by purine-nucleoside phosphorylase: MO_003453.
  Guanine => GMP. GMP + Diphosphate <=> Guanine + 5-Phospho-alpha-D-ribose 1-diphosphate (R01229, EC 2.4.2.8). Catalysed by hypoxanthine phosphoribosyltransferase: hpt.
  dGMP <=> dGDP. ATP + dGMP <=> ADP + dGDP (R02090, EC 2.7.4.8). Catalysed by guanylate kinase: gmk.
  Uracil => UMP. UMP + Diphosphate <=> Uracil + 5-Phospho-alpha-D-ribose 1-diphosphate (R00966, EC 2.4.2.9). Catalysed by uracil phosphoribosyltransferase: upp (MO_003455); pyrimidine operon attenuation protein / uracil phosphoribosyltransferase: pyrR (MO_001485).
  CMP <=> CDP. ATP + CMP <=> ADP + CDP (R00512, EC 2.7.4.25). Catalysed by CMP/dCMP kinase: cmk (MO_001818).
  Cytidine => Uridine. Cytidine + H2O <=> Uridine + Ammonia (R01878, EC 3.5.4.5). Catalysed by cytidine deaminase: MO_003463.
  dCMP <=> dCDP. ATP + dCMP <=> ADP + dCDP (R01665, EC 2.7.4.25). Catalysed by CMP/dCMP kinase: cmk.
  Deoxycytidine => Deoxyuridine. Deoxycytidine + H2O <=> Deoxyuridine + Ammonia (R02485, EC 3.5.4.5). Catalysed by cytidine deaminase: MO_003463.
  dCTP => dUTP. dCTP + H2O <=> dUTP + Ammonia (R02325, EC 3.5.4.13). Catalysed by dCTP deaminase: dcd (MO_000342).
  Thymidine <=> Thymine. Thymidine + Orthophosphate <=> Thymine + 2-Deoxy-D-ribose 1-phosphate (R01570, EC 2.4.2.4). Catalysed by thymidine phosphorylase: MO_003462.
  dTTP => dTMP. dTTP + H2O <=> dTMP + Diphosphate (R11323, EC 3.6.1.9, 3.6.1.-). Catalysed by nucleoside triphosphate diphosphatase: MO_001097; nucleoside triphosphate pyrophosphatase: MO_003428.
  Inosine => Hypoxanthine. Inosine + H2O <=> Hypoxanthine + D-Ribose (R01770, EC 3.2.2.1). Catalysed by purine nucleosidase: iunH (MO_003542).
  Adenosine <=> AMP. ATP + Adenosine <=> ADP + AMP (R00185, EC 2.7.1.20). Catalysed by adenosine kinase: MO_002305.
  Adenosine => Adenine. Adenosine + H2O <=> Adenine + D-Ribose (R01245, EC 3.2.2.1). Catalysed by purine nucleosidase: iunH.
  Adenosine <=> Adenine. Adenosine + Orthophosphate <=> Adenine + alpha-D-Ribose 1-phosphate (R01561, EC 2.4.2.1). Catalysed by purine-nucleoside phosphorylase: MO_003453; purine-nucleoside/S-methyl-5'-thioadenosine phosphorylase / adenosine deaminase: pgeF.
  Xanthine => Xanthosine 5'-phosphate. Xanthosine 5'-phosphate + Diphosphate <=> Xanthine + 5-Phospho-alpha-D-ribose 1-diphosphate (R02142, EC 2.4.2.8). Catalysed by hypoxanthine phosphoribosyltransferase: hpt.
  Xanthosine => Xanthine. Xanthosine + H2O <=> Xanthine + D-Ribose (R02143, EC 3.2.2.1). Catalysed by purine nucleosidase: iunH.
  Xanthosine <=> Xanthine. Xanthosine + Orthophosphate <=> Xanthine + alpha-D-Ribose 1-phosphate (R02297, EC 2.4.2.1). Catalysed by purine-nucleoside phosphorylase: MO_003453.
  ATP => AMP. ATP + H2O <=> AMP + Diphosphate (R00087, EC 3.6.1.9). Catalysed by nucleoside triphosphate diphosphatase: MO_001097.
  GTP => GMP. GTP + H2O <=> GMP + Diphosphate (R00426, EC 3.6.1.9). Catalysed by nucleoside triphosphate diphosphatase: MO_001097.
  UTP => UMP. UTP + H2O <=> UMP + Diphosphate (R00662, EC 3.6.1.9, 3.6.1.-). Catalysed by nucleoside triphosphate diphosphatase: MO_001097; nucleoside triphosphate pyrophosphatase: MO_003428.
  CTP => CMP. CTP + H2O <=> CMP + Diphosphate (R00515, EC 3.6.1.9, 3.6.1.-). Catalysed by nucleoside triphosphate diphosphatase: MO_001097; nucleoside triphosphate pyrophosphatase: MO_003428.
  Guanosine => Guanine. Guanosine + H2O <=> Guanine + D-Ribose (R01677, EC 3.2.2.1). Catalysed by purine nucleosidase: iunH.
  XTP => Xanthosine 5'-phosphate. XTP + H2O <=> Xanthosine 5'-phosphate + Diphosphate (R02720, EC 3.6.1.66). Catalysed by XTP/dITP diphosphohydrolase: rdgB (MO_001440).
  dIDP <=> dITP. ATP + dIDP <=> ADP + dITP (R03530, EC 2.7.4.6). Catalysed by nucleoside-diphosphate kinase: ndk.
  dITP => 2'-Deoxyinosine 5'-phosphate. dITP + H2O <=> 2'-Deoxyinosine 5'-phosphate + Diphosphate (R03531, EC 3.6.1.66). Catalysed by XTP/dITP diphosphohydrolase: rdgB.
  Deoxyinosine <=> Hypoxanthine. Deoxyinosine + Orthophosphate <=> Hypoxanthine + 2-Deoxy-D-ribose 1-phosphate (R02748, EC 2.4.2.1). Catalysed by purine-nucleoside phosphorylase: MO_003453.
  IDP <=> ITP. ATP + IDP <=> ADP + ITP (R00722, EC 2.7.4.6). Catalysed by nucleoside-diphosphate kinase: ndk.
  dAMP <=> dADP. ATP + dAMP <=> ADP + dADP (R01547, EC 2.7.4.3). Catalysed by adenylate kinase: MO_000780.
  Deoxyadenosine => Deoxyinosine. Deoxyadenosine + H2O <=> Deoxyinosine + Ammonia (R02556, EC 3.5.4.4). Catalysed by adenosine deaminase: MO_003461.
  Deoxyadenosine <=> Adenine. Deoxyadenosine + Orthophosphate <=> Adenine + 2-Deoxy-D-ribose 1-phosphate (R02557, EC 2.4.2.1). Catalysed by purine-nucleoside phosphorylase: MO_003453.

Name of this pathway: Nucleotide metabolism - Mycobacterium orygis
KEGG pathway mory01232
Class: Pathway map

[Modules complete in this genome]
  Adenine ribonucleotide biosynthesis, IMP => ADP,ATP (M00049)
  Guanine ribonucleotide biosynthesis, IMP => GDP,GTP (M00050)
  Pyrimidine ribonucleotide biosynthesis, UMP => UDP/UTP,CDP/CTP (M00052)
  Deoxyribonucleotide biosynthesis, ADP/GDP/CDP/UDP => dATP/dGTP/dCTP/dUTP (M00053)
